Alanine, aspartate and glutamate metabolism in Porphyromonas asaccharolytica
Subsystem of 28123.0 (lanl/friendlyNets), a genome-scale metabolic model of Porphyromonas asaccharolytica. It holds 9 reactions and 9 genes.
The model file names no subsystems; reactions are grouped by the subsystem or pathway that their identifiers have in BiGG, VMH, KEGG or MetaCyc, so a group may be only a fragment of its pathway.

1. Carbon-dioxide:ammonia ligase (ADP-forming,carbamate-phosphorylating) (rxn00113_c0), EC 6.3.4.16, 6.3.4.16-
   H2O + 2 ATP + CO2 + NH3 -> Carbamoylphosphate + 2 ADP + Phosphate + 3 H+  (cytosol)
   Genes: EFR34997.1

2. L-Aspartic acid:oxygen oxidoreductase (deaminating) (rxn00262_c0), EC 1.4.3.16, 1.4.3.2
   O2 + H2O + L-Aspartate -> NH3 + H2O2 + Oxaloacetate  (cytosol)
   Genes: EFR35280.1

3. L-Glutamine amidohydrolase (rxn00189_c0), EC 3.5.1.2, 3.5.1.38, 6.3.5.4
   H2O + L-Glutamine -> NH3 + L-Glutamate  (cytosol)
   Genes: EFR34987.1 or EFR35007.1 or EFR34069.1

4. L-Glutamate:NADP+ oxidoreductase (deaminating) (rxn00184_c0), EC 1.4.1.3, 1.4.1.4
   H2O + NADP + L-Glutamate <-> NADPH + NH3 + 2-Oxoglutarate + H+  (cytosol)
   Genes: EFR35226.1 or EFR34063.1

5. L-Glutamate:NADP+ oxidoreductase (transaminating) (rxn00085_c0), EC 1.4.1.13
   NADP + 2 L-Glutamate <-> NADPH + 2-Oxoglutarate + L-Glutamine + H+  (cytosol)
   Genes: EFR34063.1

6. L-glutamine:D-fructose-6-phosphate isomerase (deaminating) (rxn15064_c0), EC 2.6.1.16
   L-Glutamine + 6-O-phosphonato-beta-D-fructofuranose -> L-Glutamate + D-Glucosamine phosphate  (cytosol)

7. L-Asparagine amidohydrolase (rxn00342_c0), EC 3.5.1.1, 3.5.1.38
   L-Asparagine + H2O -> NH3 + L-Aspartate  (cytosol)
   Genes: EFR35013.1

8. L-Aspartate ammonia-lyase (rxn00347_c0), EC 3.5.1.38, 4.3.1.1
   L-Aspartate <-> NH3 + Fumarate  (cytosol)
   Genes: EFR34901.1

9. L-Aspartate:ammonia ligase (AMP-forming) (rxn00340_c0), EC 6.3.1.1, 6.3.5.4
   ATP + NH3 + L-Aspartate -> PPi + AMP + 2 H+ + L-Asparagine  (cytosol)